Cardiolipin Biosynthesis CL(16:1(9Z)/18:0/20:5(5Z,8Z,11Z,14Z,17Z)/14:0) (SMP0209963)

Organism: Homo sapiens
Category: Metabolite Pathway / Metabolic

Summary:
Cardiolipin (CL) is an important component of the inner mitochondrial membrane where it constitutes about 20% of the total lipid composition. It is essential for the optimal function of numerous enzymes that are involved in mitochondrial energy metabolism (Wikipedia). Cardiolipin biosynthesis occurs mainly in the mitochondria, but there also exists an alternative synthesis route for CDP-diacylglycerol that takes place in the endoplasmic reticulum. This second route may supplement this pathway. All membrane-localized enzymes are coloured dark green in the image. First, dihydroxyacetone phosphate (or glycerone phosphate) from glycolysis is used by the cytosolic enzyme glycerol-3-phosphate dehydrogenase [NAD(+)] to synthesize sn-glycerol 3-phosphate. Second, the mitochondrial outer membrane enzyme glycerol-3-phosphate acyltransferase esterifies an acyl-group to the sn-1 position of sn-glycerol 3-phosphate to form 1-acyl-sn-glycerol 3-phosphate (lysophosphatidic acid or LPA). Third, the enzyme 1-acyl-sn-glycerol-3-phosphate acyltransferase converts LPA into phosphatidic acid (PA or 1,2-diacyl-sn-glycerol 3-phosphate) by esterifying an acyl-group to the sn-2 position of the glycerol backbone. PA is then transferred to the inner mitochondrial membrane to continue cardiolipin synthesis. Fourth, magnesium-dependent phosphatidate cytidylyltransferase catalyzes the conversion of PA into CDP-diacylglycerol. Fifth, CDP-diacylglycerol--glycerol-3-phosphate 3-phosphatidyltransferase synthesizes phosphatidylglycerophosphate (PGP). Sixth, phosphatidylglycerophosphatase and protein-tyrosine phosphatase dephosphorylates PGP to form phosphatidylglycerol (PG). Last, cardiolipin synthase catalyzes the synthesis of cardiolipin by transferring a phosphatidyl group from a second CDP-diacylglycerol to PG. It requires a divalent metal cation cofactor.

References:
PMID 16678169, PMID 21173190, PMID 22409430, PMID 18238778, PMID 24549054, PMID 7772607, PMID 14702039, PMID 17974005